MegaModel for ASV00001;seqs=10697401;samples=1978 from 2 members (ModelSEED/MicrobiomeNotebooks): Glycolysis / Gluconeogenesis
Organism: an organism or community that the file does not name
24 reactions and 33 genes.
The model file names no subsystems; reactions are grouped by the subsystem or pathway that their identifiers have in BiGG, VMH, KEGG or MetaCyc, so a group may be only a fragment of its pathway.

- Salicin 6-phosphate + H2O -> 2-(Hydroxymethyl)phenol + D-Glucose 6-phosphate in the cytosol. 6-phospho-beta-glucosidase (EC 3.2.1.86), encoded by ADH70_RS19370.
- D-Glucose 6-phosphate <-> D-Fructose 6-phosphate in the cytosol. Glucose-6-Phosphate Isomerase (EC 5.3.1.9), encoded by ADH70_RS20535.
- beta-D-glucose 6-phosphate <-> D-Fructose 6-phosphate in the cytosol. beta-D-Glucose 6-phosphate ketol-isomerase (EC 5.3.1.9), encoded by ADH70_RS20535.
- ATP + D-Fructose 6-phosphate -> ADP + D-Fructose 1,6-bisphosphate + H+ in the cytosol. Phosphofructokinase (EC 2.7.1.11), encoded by ADH70_RS15435 or ADH70_RS17740 or ADH70_RS08595 or ADH70_RS01550.
- D-Fructose 1,6-bisphosphate <-> Dihydroxyacetone phosphate + Glyceraldehyde 3-phosphate in the cytosol. Fructose-Bisphosphate Aldolase (EC 4.1.2.13), encoded by ADH70_RS13145 or ADH70_RS08585 or ADH70_RS07690.
- Dihydroxyacetone phosphate <-> Glyceraldehyde 3-phosphate in the cytosol. Triose-Phosphate Isomerase (EC 5.3.1.1), encoded by ADH70_RS19340 or ADH70_RS13820 or ADH70_RS23845 or ADH70_RS19240 or ADH70_RS02285.
- Glyceraldehyde 3-phosphate + NAD+ + phosphate <-> 3-Phospho-D-glyceroyl phosphate + H+ + NADH in the cytosol. Glyceraldehyde-3-Phosphate Dehydrogenase (EC 1.2.1.12, 1.2.1.59), encoded by ADH70_RS02275.
- 3-Phospho-D-glyceroyl phosphate + H2O -> 3-Phospho-D-glycerate + H+ + phosphate in the cytosol. Acylphosphatase (EC 3.6.1.7), encoded by ADH70_RS13190.
- 3-Phospho-D-glycerate + ATP <-> 3-Phospho-D-glyceroyl phosphate + ADP in the cytosol. Phosphoglycerate Kinase (EC 2.7.2.3), encoded by ADH70_RS02280.
- D-Glycerate 2-phosphate <-> 3-Phospho-D-glycerate in the cytosol. Phosphoglycerate Mutase (EC 5.4.2.1, 5.4.2.11, 5.4.2.12), encoded by ADH70_RS02315.
- D-Fructose 1,6-bisphosphate + H2O -> D-Fructose 6-phosphate + phosphate in the cytosol. Fructose-Bisphosphatase (EC 3.1.3.11), encoded by ADH70_RS08165.
- Arbutin 6-phosphate + H2O -> beta-D-glucose 6-phosphate + Hydroquinone in the cytosol. Arbutin 6-phosphate glucohydrolase (EC 3.2.1.86), encoded by ADH70_RS19370.
- beta D-Glucose 1-phosphate <-> beta-D-glucose 6-phosphate in the cytosol. phosphoglucomutase (EC 5.4.2.2), encoded by ADH70_RS18255.
- D-Glycerate 2-phosphate <-> H2O + Phosphoenolpyruvate in the cytosol. Enolase (EC 4.2.1.11), encoded by ADH70_RS02355.
- ADP + H+ + Phosphoenolpyruvate -> ATP + Pyruvate in the cytosol. Pyruvate Kinase (EC 2.7.1.40), encoded by ADH70_RS10805.
- L-lactate + NAD+ <-> H+ + NADH + Pyruvate in the cytosol. L-Lactate Dehydrogenase (EC 1.1.1.27), encoded by ADH70_RS15280.
- beta D-glucose <-> D-glucose in the cytosol. aldose 1-epimerase (glucose), reversible (EC 5.1.3.3), encoded by ADH70_RS06815 or ADH70_RS16050.
- ATP + D-glucose -> ADP + D-Glucose 6-phosphate + H+ in the cytosol. Hexokinase (D-Glucose:ATP) (EC 2.7.1.1, 2.7.1.2), encoded by ADH70_RS23330 or ADH70_RS01430.
- ADP alpha-D-glucoside(2-) -> ADP + Glycogen + H+ in the cytosol. glycogen synthase (ADPGlc) (EC 2.4.1.21), encoded by ADH70_RS02150.
- Glycogen + phosphate -> D-Glucose 1-phosphate in the cytosol. glycogen phosphorylase, encoded by ADH70_RS18880.
- ATP + D-Glucose 1-phosphate + H+ -> ADP alpha-D-glucoside(2-) + Diphosphate in the cytosol. glucose-1-phosphate adenylyltransferase (EC 2.7.7.27), encoded by (ADH70_RS15525 or ADH70_RS15530) and unknown gene.
- ATP + beta D-glucose -> ADP + beta-D-glucose 6-phosphate + H+ in the cytosol. ATPD-glucose 6-phosphotransferase (EC 2.7.1.1), encoded by ADH70_RS01430 or ADH70_RS23330.
- dihydrolipoamide + NAD+ -> lipoamide + H+ + NADH in the cytosol. pyruvate dehydrogenase (dihydrolipoamide dehydrogenase) (EC 1.8.1.4), encoded by ADH70_RS12120.
- D-Glyceraldehyde + H2O + NAD+ <-> D-glycerate + 2 H+ + NADH in the cytosol. D-Glyceraldehyde:NAD+ Oxidoreductase Ec:1.2.1.3, encoded by ADH70_RS08425.